tetrahydrofolate biosynthesis II in an organism or community that the file does not name
Subsystem of GCA_003315195.1 (dienerlab/2026_strain_course), a genome-scale metabolic model of an organism or community that the file does not name. It holds 4 reactions and 2 genes.

1. 10-Formyltetrahydrofolate:L-glutamate ligase (ADP-forming), EC 6.3.2.12
   ATP + L-Glutamate + 10-Formyltetrahydrofolate -> Phosphate + H+ + ADP + 10-Formyl-THF-L-glutamate  (cytosol)
   Genes: QNRV01000007_1_39

2. 2-amino-4-hydroxy-6-hydroxymethyl-7,8-dihydropteridine:4-aminobenzoate 2-amino-4-hydroxydihydropteridine-6-methenyltransferase, EC 2.5.1.15
   ABEE + 6-hydroxymethyl dihydropterin -> H2O + Dihydropteroate  (cytosol)
   Genes: QNRV01000013_1_17

3. 7,8-dihydropteroate:L-glutamate ligase (ADP-forming), EC 6.3.2.12
   ATP + L-Glutamate + Dihydropteroate -> Phosphate + H+ + ADP + Dihydrofolate  (cytosol)
   Genes: QNRV01000007_1_39

4. 2-amino-4-hydroxy-6-hydroxymethyl-7,8-dihydropteridine-diphosphate:4-aminobenzoate 2-amino-4-hydroxydihydropteridine-6-methenyltransferase, EC 2.5.1.15
   ABEE + 2-Amino-4-hydroxy-6-hydroxymethyl-7-8-dihydropteridinediphosphate -> PPi + H+ + Dihydropteroate  (cytosol)
   Genes: QNRV01000013_1_17